4_Group3_ENRICHMENT (AuReMe/MeneVal): L-arabinose degradation I
Organism: an organism or community that the file does not name
3 reactions and 5 genes.
The model file names no subsystems; reactions are grouped by the subsystem or pathway that their identifiers have in BiGG, VMH, KEGG or MetaCyc, so a group may be only a fragment of its pathway.

1. L-arabinose isomerase
   L-Arabinose <-> L-ribulose  (cytosol)
   Genes: c0074

2. L-ribulokinase
   ATP + L-ribulose -> H+ + L-ribulose 5-phosphate + ADP  (cytosol)
   Genes: c0075

3. L-ribulose-5-phosphate 4-epimerase
   L-ribulose 5-phosphate <-> D-xylulose 5-phosphate  (cytosol)
   Genes: (c5288) or (c0073) or (c4406)

Genes: c0074, c5288, c0073, c4406, c0075